Pathway: Metabolic pathways - Mycobacterium intracellulare MOTT-02 (part 2 of 8)
KEGG pathway mit01100
Organism: Mycobacterium intracellulare MOTT-02 (Prokaryotes > Bacteria > Actinomycetota > Mycobacterium)
Genes are placed on KEGG's reference pathway by orthology. The organism may not use every step.

[De novo purine biosynthesis, PRPP + glutamine => IMP (module M00048, complete in this genome)]
Step 4: 5'-Phosphoribosyl-N-formylglycinamide <=> 2-(Formamido)-N1-(5'-phosphoribosyl)acetamidine. ATP + 5'-Phosphoribosyl-N-formylglycinamide + L-Glutamine + H2O <=> ADP + Orthophosphate + 2-(Formamido)-N1-(5'-phosphoribosyl)acetamidine + L-Glutamate (R04463, EC 6.3.5.3). Catalysed by phosphoribosylformylglycinamidine synthase subunit PurS: OCO_06280; phosphoribosylformylglycinamidine synthase subunit PurQ / glutaminase: OCO_06290; phosphoribosylformylglycinamidine synthase subunit PurL: OCO_06500.
Step 5: 2-(Formamido)-N1-(5'-phosphoribosyl)acetamidine <=> Aminoimidazole ribotide. ATP + 2-(Formamido)-N1-(5'-phosphoribosyl)acetamidine <=> ADP + Orthophosphate + Aminoimidazole ribotide (R04208, EC 6.3.3.1). Catalysed by phosphoribosylformylglycinamidine cyclo-ligase: OCO_06550.
Step 6: Aminoimidazole ribotide <=> 5-Carboxyamino-1-(5-phospho-D-ribosyl)imidazole. ATP + Aminoimidazole ribotide + HCO3- <=> ADP + Orthophosphate + 5-Carboxyamino-1-(5-phospho-D-ribosyl)imidazole (R07404, EC 6.3.4.18). Catalysed by 5-(carboxyamino)imidazole ribonucleotide synthase: OCO_41090.
Step 7: 5-Carboxyamino-1-(5-phospho-D-ribosyl)imidazole <=> 1-(5-Phospho-D-ribosyl)-5-amino-4-imidazolecarboxylate (R07405, EC 5.4.99.18). Catalysed by 5-(carboxyamino)imidazole ribonucleotide mutase: OCO_41080.
Step 8: 1-(5-Phospho-D-ribosyl)-5-amino-4-imidazolecarboxylate <=> 1-(5'-Phosphoribosyl)-5-amino-4-(N-succinocarboxamide)-imidazole. ATP + 1-(5-Phospho-D-ribosyl)-5-amino-4-imidazolecarboxylate + L-Aspartate <=> ADP + Orthophosphate + 1-(5'-Phosphoribosyl)-5-amino-4-(N-succinocarboxamide)-imidazole (R04591, EC 6.3.2.6). Catalysed by phosphoribosylaminoimidazole-succinocarboxamide synthase: OCO_06200.
Step 9: 1-(5'-Phosphoribosyl)-5-amino-4-(N-succinocarboxamide)-imidazole <=> 1-(5'-Phosphoribosyl)-5-amino-4-imidazolecarboxamide. 1-(5'-Phosphoribosyl)-5-amino-4-(N-succinocarboxamide)-imidazole <=> Fumarate + 1-(5'-Phosphoribosyl)-5-amino-4-imidazolecarboxamide (R04559, EC 4.3.2.2). Catalysed by adenylosuccinate lyase: OCO_06160.
Step 10: 1-(5'-Phosphoribosyl)-5-amino-4-imidazolecarboxamide <=> 1-(5'-Phosphoribosyl)-5-formamido-4-imidazolecarboxamide. 10-Formyltetrahydrofolate + 1-(5'-Phosphoribosyl)-5-amino-4-imidazolecarboxamide <=> Tetrahydrofolate + 1-(5'-Phosphoribosyl)-5-formamido-4-imidazolecarboxamide (R04560, EC 2.1.2.3). Catalysed by phosphoribosylaminoimidazolecarboxamide formyltransferase / IMP cyclohydrolase: OCO_09500.
Step 11: 1-(5'-Phosphoribosyl)-5-formamido-4-imidazolecarboxamide <=> IMP. IMP + H2O <=> 1-(5'-Phosphoribosyl)-5-formamido-4-imidazolecarboxamide (R01127, EC 3.5.4.10). Catalysed by phosphoribosylaminoimidazolecarboxamide formyltransferase / IMP cyclohydrolase: OCO_09500.

[Pentose phosphate pathway (Pentose phosphate cycle) (module M00004, complete in this genome)]
Step 1: beta-D-Glucose 6-phosphate <=> D-Glucono-1,5-lactone 6-phosphate. beta-D-Glucose 6-phosphate + NADP+ <=> D-Glucono-1,5-lactone 6-phosphate + NADPH + H+ (R02736, EC 1.1.1.363, 1.1.1.49). Catalysed by glucose-6-phosphate 1-dehydrogenase: OCO_11520, OCO_25560, OCO_31840. Alternatively: beta-D-Glucose 6-phosphate + NAD+ <=> D-Glucono-1,5-lactone 6-phosphate + NADH + H+ (R10907, EC 1.1.1.363). Catalysed by glucose-6-phosphate 1-dehydrogenase: OCO_11520, OCO_25560, OCO_31840.
Step 2: D-Glucono-1,5-lactone 6-phosphate <=> 6-Phospho-D-gluconate. D-Glucono-1,5-lactone 6-phosphate + H2O <=> 6-Phospho-D-gluconate (R02035, EC 3.1.1.31). Catalysed by 6-phosphogluconolactonase: OCO_31860.
Step 3: 6-Phospho-D-gluconate <=> D-Ribulose 5-phosphate. 6-Phospho-D-gluconate + NADP+ <=> D-Ribulose 5-phosphate + CO2 + NADPH + H+ (R01528, EC 1.1.1.44). Catalysed by 6-phosphogluconate dehydrogenase: OCO_11530, OCO_27020. Alternatively: 6-Phospho-D-gluconate + NAD+ <=> D-Ribulose 5-phosphate + CO2 + NADH + H+ (R10221, EC 1.1.1.343). Catalysed by 6-phosphogluconate dehydrogenase: OCO_11530, OCO_27020.
Step 4: D-Ribulose 5-phosphate <=> D-Xylulose 5-phosphate (R01529, EC 5.1.3.1). Catalysed by ribulose-phosphate 3-epimerase: OCO_32200.
Step 5: From the product of step 3: D-Ribulose 5-phosphate <=> D-Ribose 5-phosphate. D-Ribose 5-phosphate <=> D-Ribulose 5-phosphate (R01056, EC 5.3.1.6). Catalysed by ribose 5-phosphate isomerase B: OCO_17720.
Step 6: D-Ribose 5-phosphate + D-Xylulose 5-phosphate <=> Sedoheptulose 7-phosphate + D-Glyceraldehyde 3-phosphate. Sedoheptulose 7-phosphate + D-Glyceraldehyde 3-phosphate <=> D-Ribose 5-phosphate + D-Xylulose 5-phosphate (R01641, EC 2.2.1.1). Catalysed by transketolase: OCO_31820.
Step 7: Sedoheptulose 7-phosphate + D-Glyceraldehyde 3-phosphate <=> D-Erythrose 4-phosphate + D-Fructose 6-phosphate (R08575, EC 2.2.1.2). Catalysed by transaldolase: OCO_31830.
Step 8: D-Erythrose 4-phosphate + D-Xylulose 5-phosphate <=> D-Fructose 6-phosphate + D-Glyceraldehyde 3-phosphate. D-Fructose 6-phosphate + D-Glyceraldehyde 3-phosphate <=> D-Erythrose 4-phosphate + D-Xylulose 5-phosphate (R01067, EC 2.2.1.1). Catalysed by transketolase: OCO_31820.
Step 9: D-Fructose 6-phosphate <=> alpha-D-Glucose 6-phosphate. alpha-D-Glucose 6-phosphate <=> D-Fructose 6-phosphate (R13199, EC 5.3.1.9). Catalysed by glucose-6-phosphate isomerase: OCO_09360.
Step 10: alpha-D-Glucose 6-phosphate <=> beta-D-Glucose 6-phosphate (R02739, EC 5.3.1.9). Catalysed by glucose-6-phosphate isomerase: OCO_09360.

[Valine/isoleucine biosynthesis, pyruvate => valine / 2-oxobutanoate => isoleucine (module M00019, complete in this genome)]
Step 1: Pyruvate <=> (S)-2-Acetolactate. (S)-2-Acetolactate + CO2 <=> 2 Pyruvate (R00226, EC 2.2.1.6). Catalysed by acetolactate synthase I/II/III large subunit: OCO_05560, OCO_36260, OCO_36710, OCO_43140, OCO_48480, OCO_50320; acetolactate synthase I/III small subunit: OCO_36700.
Step 2: (S)-2-Acetolactate <=> 3-Hydroxy-3-methyl-2-oxobutanoic acid (R05071, EC 1.1.1.86). Catalysed by ketol-acid reductoisomerase: OCO_36690.
Step 3: 3-Hydroxy-3-methyl-2-oxobutanoic acid => (R)-2,3-Dihydroxy-3-methylbutanoate. (R)-2,3-Dihydroxy-3-methylbutanoate + NADP+ <=> 3-Hydroxy-3-methyl-2-oxobutanoic acid + NADPH + H+ (R04440, EC 1.1.1.86). Catalysed by ketol-acid reductoisomerase: OCO_36690.
- Alternative to steps 2-3: (S)-2-Acetolactate => (R)-2,3-Dihydroxy-3-methylbutanoate. (R)-2,3-Dihydroxy-3-methylbutanoate + NADP+ <=> (S)-2-Acetolactate + NADPH + H+ (R04439, EC 1.1.1.86). Catalysed by ketol-acid reductoisomerase: OCO_36690.
Step 4: (R)-2,3-Dihydroxy-3-methylbutanoate <=> 3-Methyl-2-oxobutanoic acid. (R)-2,3-Dihydroxy-3-methylbutanoate <=> 3-Methyl-2-oxobutanoic acid + H2O (R04441, EC 4.2.1.9). Catalysed by dihydroxy-acid dehydratase: OCO_49080.
Step 5: 3-Methyl-2-oxobutanoic acid <=> L-Valine. L-Valine + 2-Oxoglutarate <=> 3-Methyl-2-oxobutanoic acid + L-Glutamate (R01214, EC 2.6.1.42). Catalysed by branched-chain amino acid aminotransferase: OCO_22300.
Step 6: New starting compound: 2-Oxobutanoate <=> (S)-2-Aceto-2-hydroxybutanoate. Pyruvate + 2-Oxobutanoate <=> (S)-2-Aceto-2-hydroxybutanoate + CO2 (R08648, EC 2.2.1.6). Catalysed by acetolactate synthase I/II/III large subunit: OCO_05560, OCO_36260, OCO_36710, OCO_43140, OCO_48480, OCO_50320; acetolactate synthase I/III small subunit: OCO_36700.
Step 7: (S)-2-Aceto-2-hydroxybutanoate <=> (R)-3-Hydroxy-3-methyl-2-oxopentanoate (R05069, EC 1.1.1.86). Catalysed by ketol-acid reductoisomerase: OCO_36690.
Step 8: (R)-3-Hydroxy-3-methyl-2-oxopentanoate => (R)-2,3-Dihydroxy-3-methylpentanoate. (R)-2,3-Dihydroxy-3-methylpentanoate + NADP+ <=> (R)-3-Hydroxy-3-methyl-2-oxopentanoate + NADPH + H+ (R05068, EC 1.1.1.86). Catalysed by ketol-acid reductoisomerase: OCO_36690.
Step 9: (R)-2,3-Dihydroxy-3-methylpentanoate <=> (S)-3-Methyl-2-oxopentanoic acid. (R)-2,3-Dihydroxy-3-methylpentanoate <=> (S)-3-Methyl-2-oxopentanoic acid + H2O (R05070, EC 4.2.1.9). Catalysed by dihydroxy-acid dehydratase: OCO_49080.
Step 10: (S)-3-Methyl-2-oxopentanoic acid <=> L-Isoleucine. L-Isoleucine + 2-Oxoglutarate <=> (S)-3-Methyl-2-oxopentanoic acid + L-Glutamate (R02199, EC 2.6.1.42). Catalysed by branched-chain amino acid aminotransferase: OCO_22300.

[Glycolysis (Embden-Meyerhof pathway), glucose => pyruvate (module M00001, complete in this genome)]
Step 1: alpha-D-Glucose <=> alpha-D-Glucose 6-phosphate. ATP + alpha-D-Glucose <=> ADP + alpha-D-Glucose 6-phosphate (R01786, EC 2.7.1.2). Catalysed by glucokinase: OCO_44040. Alternatively: Polyphosphate + alpha-D-Glucose <=> Polyphosphate + alpha-D-Glucose 6-phosphate (R02189, EC 2.7.1.63). Catalysed by polyphosphate glucokinase: OCO_34240.
Step 2: alpha-D-Glucose 6-phosphate <=> D-Fructose 6-phosphate. Reaction R13199 (OCO_09360), as in step 9 of module M00004.
Step 3: D-Fructose 6-phosphate <=> D-Fructose 1,6-bisphosphate. ATP + D-Fructose 6-phosphate <=> ADP + D-Fructose 1,6-bisphosphate (R00756, EC 2.7.1.11). Catalysed by ATP-dependent phosphofructokinase / diphosphate-dependent phosphofructokinase: OCO_36770.
Step 4: D-Fructose 1,6-bisphosphate <=> Glycerone phosphate + D-Glyceraldehyde 3-phosphate (R01068, EC 4.1.2.13). Catalysed by fructose-bisphosphate aldolase, class I: OCO_51100; fructose-bisphosphate aldolase, class II: OCO_46950.
Step 5: Glycerone phosphate <=> D-Glyceraldehyde 3-phosphate. D-Glyceraldehyde 3-phosphate <=> Glycerone phosphate (R01015, EC 5.3.1.1). Catalysed by triosephosphate isomerase (TIM): OCO_31920.
Step 6: D-Glyceraldehyde 3-phosphate <=> 3-Phospho-D-glyceroyl phosphate. D-Glyceraldehyde 3-phosphate + Orthophosphate + NAD+ <=> 3-Phospho-D-glyceroyl phosphate + NADH + H+ (R01061, EC 1.2.1.12). Catalysed by glyceraldehyde 3-phosphate dehydrogenase (phosphorylating): OCO_31940.
Step 7: 3-Phospho-D-glyceroyl phosphate <=> 3-Phospho-D-glycerate. ATP + 3-Phospho-D-glycerate <=> ADP + 3-Phospho-D-glyceroyl phosphate (R01512, EC 2.7.2.3). Catalysed by phosphoglycerate kinase: OCO_31930.
Step 8: 3-Phospho-D-glycerate <=> 2-Phospho-D-glycerate. 2-Phospho-D-glycerate <=> 3-Phospho-D-glycerate (R01518, EC 5.4.2.11). Catalysed by 2,3-bisphosphoglycerate-dependent phosphoglycerate mutase: OCO_45540.
Step 9: 2-Phospho-D-glycerate <=> Phosphoenolpyruvate. 2-Phospho-D-glycerate <=> Phosphoenolpyruvate + H2O (R00658, EC 4.2.1.11). Catalysed by enolase 1/2/3: OCO_10510.
Step 10: Phosphoenolpyruvate <=> Pyruvate. ATP + Pyruvate <=> ADP + Phosphoenolpyruvate (R00200, EC 2.7.1.40). Catalysed by pyruvate kinase: OCO_30120.

[Histidine biosynthesis, PRPP => histidine (module M00026, complete in this genome)]
Step 1: 5-Phospho-alpha-D-ribose 1-diphosphate <=> 1-(5-Phospho-D-ribosyl)-ATP. 1-(5-Phospho-D-ribosyl)-ATP + Diphosphate <=> ATP + 5-Phospho-alpha-D-ribose 1-diphosphate (R01071, EC 2.4.2.17). Catalysed by ATP phosphoribosyltransferase: OCO_23940.
Step 2: 1-(5-Phospho-D-ribosyl)-ATP <=> Phosphoribosyl-AMP. 1-(5-Phospho-D-ribosyl)-ATP + H2O <=> Phosphoribosyl-AMP + Diphosphate (R04035, EC 3.6.1.31). Catalysed by phosphoribosyl-ATP pyrophosphohydrolase: OCO_23930.
Step 3: Phosphoribosyl-AMP <=> 5-(5-Phospho-D-ribosylaminoformimino)-1-(5-phosphoribosyl)-imidazole-4-carboxamide. Phosphoribosyl-AMP + H2O <=> 5-(5-Phospho-D-ribosylaminoformimino)-1-(5-phosphoribosyl)-imidazole-4-carboxamide (R04037, EC 3.5.4.19). Catalysed by phosphoribosyl-AMP cyclohydrolase: OCO_30220.
Step 4: 5-(5-Phospho-D-ribosylaminoformimino)-1-(5-phosphoribosyl)-imidazole-4-carboxamide <=> N-(5'-Phospho-D-1'-ribulosylformimino)-5-amino-1-(5''-phospho-D-ribosyl)-4-imidazolecarboxamide (R04640, EC 5.3.1.16). Catalysed by phosphoribosyl isomerase A: OCO_30250.
Step 5: N-(5'-Phospho-D-1'-ribulosylformimino)-5-amino-1-(5''-phospho-D-ribosyl)-4-imidazolecarboxamide <=> D-erythro-1-(Imidazol-4-yl)glycerol 3-phosphate. N-(5'-Phospho-D-1'-ribulosylformimino)-5-amino-1-(5''-phospho-D-ribosyl)-4-imidazolecarboxamide + L-Glutamine <=> D-erythro-1-(Imidazol-4-yl)glycerol 3-phosphate + 1-(5'-Phosphoribosyl)-5-amino-4-imidazolecarboxamide + L-Glutamate (R04558, EC 4.3.2.10). Catalysed by imidazole glycerol-phosphate synthase subunit HisF: OCO_30230; imidazole glycerol-phosphate synthase subunit HisH: OCO_30260.
Step 6: D-erythro-1-(Imidazol-4-yl)glycerol 3-phosphate <=> 3-(Imidazol-4-yl)-2-oxopropyl phosphate. D-erythro-1-(Imidazol-4-yl)glycerol 3-phosphate <=> 3-(Imidazol-4-yl)-2-oxopropyl phosphate + H2O (R03457, EC 4.2.1.19). Catalysed by imidazoleglycerol-phosphate dehydratase: OCO_30270.
Step 7: 3-(Imidazol-4-yl)-2-oxopropyl phosphate <=> L-Histidinol phosphate. L-Histidinol phosphate + 2-Oxoglutarate <=> 3-(Imidazol-4-yl)-2-oxopropyl phosphate + L-Glutamate (R03243, EC 2.6.1.9). Catalysed by histidinol-phosphate aminotransferase: OCO_02540, OCO_21940, OCO_30280, OCO_43110.
Step 8: L-Histidinol phosphate <=> L-Histidinol. L-Histidinol phosphate + H2O <=> L-Histidinol + Orthophosphate (R03013, EC 3.1.3.15). Catalysed by histidinol-phosphatase: OCO_38680.
Step 9: L-Histidinol <=> L-Histidinal. L-Histidinol + NAD+ <=> L-Histidinal + NADH + H+ (R03012, EC 1.1.1.23). Catalysed by histidinol dehydrogenase: OCO_30290.
Step 10: L-Histidinal <=> L-Histidine. L-Histidinal + H2O + NAD+ <=> L-Histidine + NADH + H+ (R01163, EC 1.1.1.23). Catalysed by histidinol dehydrogenase: OCO_30290.

[Lysine biosynthesis, succinyl-DAP pathway, aspartate => lysine (module M00016, complete in this genome)]
Step 1: L-Aspartate <=> 4-Phospho-L-aspartate. ATP + L-Aspartate <=> ADP + 4-Phospho-L-aspartate (R00480, EC 2.7.2.4). Catalysed by aspartate kinase: OCO_03460.
Step 2: 4-Phospho-L-aspartate <=> L-Aspartate 4-semialdehyde. L-Aspartate 4-semialdehyde + Orthophosphate + NADP+ <=> 4-Phospho-L-aspartate + NADPH + H+ (R02291, EC 1.2.1.11). Catalysed by aspartate-semialdehyde dehydrogenase: OCO_03470.
Step 3: L-Aspartate 4-semialdehyde <=> (2S,4S)-4-Hydroxy-2,3,4,5-tetrahydrodipicolinate. L-Aspartate 4-semialdehyde + Pyruvate <=> (2S,4S)-4-Hydroxy-2,3,4,5-tetrahydrodipicolinate + H2O (R10147, EC 4.3.3.7). Catalysed by 4-hydroxy-tetrahydrodipicolinate synthase: OCO_16530, OCO_32860, OCO_34720.
Step 4: (2S,4S)-4-Hydroxy-2,3,4,5-tetrahydrodipicolinate <=> 2,3,4,5-Tetrahydrodipicolinate. 2,3,4,5-Tetrahydrodipicolinate + NAD+ + H2O <=> (2S,4S)-4-Hydroxy-2,3,4,5-tetrahydrodipicolinate + NADH + H+ (R04198, EC 1.17.1.8). Catalysed by 4-hydroxy-tetrahydrodipicolinate reductase: OCO_34880, OCO_34900. Alternatively: 2,3,4,5-Tetrahydrodipicolinate + NADP+ + H2O <=> (2S,4S)-4-Hydroxy-2,3,4,5-tetrahydrodipicolinate + NADPH + H+ (R04199, EC 1.17.1.8). Catalysed by 4-hydroxy-tetrahydrodipicolinate reductase: OCO_34880, OCO_34900.
Step 5: 2,3,4,5-Tetrahydrodipicolinate <=> N-Succinyl-2-L-amino-6-oxoheptanedioate. Succinyl-CoA + 2,3,4,5-Tetrahydrodipicolinate + H2O <=> CoA + N-Succinyl-2-L-amino-6-oxoheptanedioate (R04365, EC 2.3.1.117). Catalysed by 2,3,4,5-tetrahydropyridine-2,6-dicarboxylate N-succinyltransferase: OCO_12540.
Step 6: N-Succinyl-2-L-amino-6-oxoheptanedioate <=> N-Succinyl-LL-2,6-diaminoheptanedioate. N-Succinyl-LL-2,6-diaminoheptanedioate + 2-Oxoglutarate <=> N-Succinyl-2-L-amino-6-oxoheptanedioate + L-Glutamate (R04475, EC 2.6.1.17). Catalysed by acetylornithine/N-succinyldiaminopimelate aminotransferase: OCO_29520; N-succinyldiaminopimelate aminotransferase: OCO_08440.
Step 7: N-Succinyl-LL-2,6-diaminoheptanedioate <=> LL-2,6-Diaminoheptanedioate. N-Succinyl-LL-2,6-diaminoheptanedioate + H2O <=> Succinate + LL-2,6-Diaminoheptanedioate (R02734, EC 3.5.1.18). Catalysed by succinyl-diaminopimelate desuccinylase: OCO_12570.
Step 8: LL-2,6-Diaminoheptanedioate <=> meso-2,6-Diaminoheptanedioate (R02735, EC 5.1.1.7). Catalysed by diaminopimelate epimerase: OCO_34460.
Step 9: meso-2,6-Diaminoheptanedioate <=> L-Lysine. meso-2,6-Diaminoheptanedioate <=> L-Lysine + CO2 (R00451, EC 4.1.1.20). Catalysed by diaminopimelate decarboxylase: OCO_10460, OCO_15720.

[Methionine biosynthesis, aspartate => homoserine => methionine (module M00017, complete in this genome)]
Step 1: L-Aspartate <=> 4-Phospho-L-aspartate. Reaction R00480 (OCO_03460), as in step 1 of module M00016.
Step 2: 4-Phospho-L-aspartate <=> L-Aspartate 4-semialdehyde. Reaction R02291 (OCO_03470), as in step 2 of module M00016.
Step 3: L-Aspartate 4-semialdehyde <=> L-Homoserine. L-Homoserine + NAD+ <=> L-Aspartate 4-semialdehyde + NADH + H+ (R01773, EC 1.1.1.3). Catalysed by homoserine dehydrogenase: OCO_15730. Alternatively: L-Homoserine + NADP+ <=> L-Aspartate 4-semialdehyde + NADPH + H+ (R01775, EC 1.1.1.3). Catalysed by homoserine dehydrogenase: OCO_15730.
Step 4: L-Homoserine <=> O-Succinyl-L-homoserine. Succinyl-CoA + L-Homoserine <=> CoA + O-Succinyl-L-homoserine (R01777, EC 2.3.1.46). Catalysed by homoserine O-acetyltransferase/O-succinyltransferase: OCO_41820.
Step 5: O-Succinyl-L-homoserine <=> L-Cystathionine. O-Succinyl-L-homoserine + L-Cysteine <=> L-Cystathionine + Succinate (R03260, EC 2.5.1.48). Catalysed by cystathionine gamma-synthase: OCO_11080.
Step 6: From the product of step 3: L-Homoserine <=> O-Phospho-L-homoserine. ATP + L-Homoserine <=> ADP + O-Phospho-L-homoserine (R01771, EC 2.7.1.39). Catalysed by homoserine kinase: OCO_15750.
Step 7: O-Phospho-L-homoserine <=> L-Cystathionine. Reaction R13363. No gene is listed for this step.
Step 8: L-Cystathionine <=> L-Homocysteine. L-Cystathionine + H2O <=> L-Homocysteine + Ammonia + Pyruvate (R01286, EC 4.4.1.13). Catalysed by cysteine-S-conjugate beta-lyase: OCO_20950.
Step 9: L-Homocysteine <=> L-Methionine. 5-Methyltetrahydrofolate + L-Homocysteine <=> Tetrahydrofolate + L-Methionine (R00946, EC 2.1.1.13). Catalysed by 5-methyltetrahydrofolate--homocysteine methyltransferase: OCO_23810. Alternatively: 5-Methyltetrahydropteroyltri-L-glutamate + L-Homocysteine <=> Tetrahydropteroyltri-L-glutamate + L-Methionine (R04405, EC 2.1.1.14). Catalysed by 5-methyltetrahydropteroyltriglutamate--homocysteine methyltransferase: OCO_11660.

[Cobalamin biosynthesis, cobyrinate a,c-diamide => cobalamin (module M00122, complete in this genome)]
Step 1: Cob(II)yrinate a,c diamide <=> Adenosyl cobyrinate a,c diamide. 2 ATP + 2 Cob(II)yrinate a,c diamide + [Reduced NADPH---hemoprotein reductase] <=> 2 Triphosphate + 2 Adenosyl cobyrinate a,c diamide + [Oxidized NADPH---hemoprotein reductase] (R12184, EC 2.5.1.17). Catalysed by cob(I)alamin adenosyltransferase: OCO_15920; cob(I)alamin adenosyltransferase: OCO_35320.
Step 2: Adenosyl cobyrinate a,c diamide <=> Adenosyl cobyrinate hexaamide. Adenosyl cobyrinate a,c diamide + 4 L-Glutamine + 4 ATP + 4 H2O <=> Adenosyl cobyrinate hexaamide + 4 L-Glutamate + 4 Orthophosphate + 4 ADP (R05225, EC 6.3.5.10). Catalysed by adenosylcobyric acid synthase: OCO_35490.
Step 3: Adenosyl cobyrinate hexaamide <=> Adenosyl cobinamide. ATP + Adenosyl cobyrinate hexaamide + (R)-1-Aminopropan-2-ol <=> ADP + Orthophosphate + Adenosyl cobinamide (R07302, EC 6.3.1.10). Catalysed by adenosylcobinamide-phosphate synthase: OCO_21900.
Step 4: Adenosyl cobinamide <=> Adenosyl cobinamide phosphate. Adenosyl cobinamide + ATP <=> Adenosyl cobinamide phosphate + ADP (R05221, EC 2.7.1.156). Catalysed by adenosylcobinamide kinase / adenosylcobinamide-phosphate guanylyltransferase: OCO_22330. Alternatively: Adenosyl cobinamide + GTP <=> Adenosyl cobinamide phosphate + GDP (R06558, EC 2.7.1.156). Catalysed by adenosylcobinamide kinase / adenosylcobinamide-phosphate guanylyltransferase: OCO_22330.
- Alternative to steps 3-4: Adenosyl cobyrinate hexaamide <=> Adenosyl cobinamide phosphate. Adenosyl cobyrinate hexaamide + D-1-Aminopropan-2-ol O-phosphate + ATP <=> Adenosyl cobinamide phosphate + ADP + Orthophosphate (R06529, EC 6.3.1.10). Catalysed by adenosylcobinamide-phosphate synthase: OCO_21900.
Step 5: Adenosyl cobinamide phosphate <=> Adenosine-GDP-cobinamide. Adenosyl cobinamide phosphate + GTP <=> Adenosine-GDP-cobinamide + Diphosphate (R05222, EC 2.7.7.62). Catalysed by adenosylcobinamide kinase / adenosylcobinamide-phosphate guanylyltransferase: OCO_22330.
Step 6: New starting compound: Dimethylbenzimidazole <=> N1-(5-Phospho-alpha-D-ribosyl)-5,6-dimethylbenzimidazole. Nicotinate D-ribonucleotide + Dimethylbenzimidazole <=> Nicotinate + N1-(5-Phospho-alpha-D-ribosyl)-5,6-dimethylbenzimidazole + H+ (R04148, EC 2.4.2.21). Catalysed by nicotinate-nucleotide--dimethylbenzimidazole phosphoribosyltransferase: OCO_22320.
Step 7: N1-(5-Phospho-alpha-D-ribosyl)-5,6-dimethylbenzimidazole <=> alpha-Ribazole. N1-(5-Phospho-alpha-D-ribosyl)-5,6-dimethylbenzimidazole + H2O <=> alpha-Ribazole + Orthophosphate (R04594, EC 3.1.3.73). Catalysed by ribonuclease H / adenosylcobalamin/alpha-ribazole phosphatase: OCO_21970, OCO_46890.
Step 8: Adenosine-GDP-cobinamide + alpha-Ribazole <=> Cobamide coenzyme. Cobamide coenzyme + GMP <=> Adenosine-GDP-cobinamide + alpha-Ribazole (R05223, EC 2.7.8.26). Catalysed by adenosylcobinamide-GDP ribazoletransferase: OCO_22310.

[Gluconeogenesis, oxaloacetate => fructose-6P (module M00003, complete in this genome)]
Step 1: Oxaloacetate <=> Phosphoenolpyruvate. GTP + Oxaloacetate <=> GDP + Phosphoenolpyruvate + CO2 (R00431, EC 4.1.1.32). Catalysed by phosphoenolpyruvate carboxykinase (GTP): OCO_48880. Alternatively: ITP + Oxaloacetate <=> IDP + Phosphoenolpyruvate + CO2 (R00726, EC 4.1.1.32). Catalysed by phosphoenolpyruvate carboxykinase (GTP): OCO_48880.
Step 2: Phosphoenolpyruvate <=> 2-Phospho-D-glycerate. Reaction R00658 (OCO_10510), as in step 9 of module M00001.
Step 3: 2-Phospho-D-glycerate <=> 3-Phospho-D-glycerate. Reaction R01518 (OCO_45540), as in step 8 of module M00001.
Step 4: 3-Phospho-D-glycerate <=> 3-Phospho-D-glyceroyl phosphate. Reaction R01512 (OCO_31930), as in step 7 of module M00001.
Step 5: 3-Phospho-D-glyceroyl phosphate <=> D-Glyceraldehyde 3-phosphate. Reaction R01061 (OCO_31940), as in step 6 of module M00001.
Step 6: D-Glyceraldehyde 3-phosphate <=> Glycerone phosphate. Reaction R01015 (OCO_31920), as in step 5 of module M00001.
Step 7: Glycerone phosphate + D-Glyceraldehyde 3-phosphate <=> D-Fructose 1,6-bisphosphate. Reaction R01068 (OCO_51100, OCO_46950), as in step 4 of module M00001.
Step 8: D-Fructose 1,6-bisphosphate <=> D-Fructose 6-phosphate. D-Fructose 1,6-bisphosphate + H2O <=> D-Fructose 6-phosphate + Orthophosphate (R00762, EC 3.1.3.11). Catalysed by fructose-1,6-bisphosphatase II: OCO_11280; fructose-bisphosphatase: OCO_40230.

[C5 isoprenoid biosynthesis, non-mevalonate pathway (module M00096, complete in this genome)]
Step 1: D-Glyceraldehyde 3-phosphate + Pyruvate <=> 1-Deoxy-D-xylulose 5-phosphate. Pyruvate + D-Glyceraldehyde 3-phosphate <=> 1-Deoxy-D-xylulose 5-phosphate + CO2 (R05636, EC 2.2.1.7). Catalysed by 1-deoxy-D-xylulose-5-phosphate synthase: OCO_34080.
Step 2: 1-Deoxy-D-xylulose 5-phosphate <=> 2-C-Methyl-D-erythritol 4-phosphate. 2-C-Methyl-D-erythritol 4-phosphate + NADP+ <=> 1-Deoxy-D-xylulose 5-phosphate + NADPH + H+ (R05688, EC 1.1.1.267). Catalysed by 1-deoxy-D-xylulose-5-phosphate reductoisomerase: OCO_35560.
Step 3: 2-C-Methyl-D-erythritol 4-phosphate <=> 4-(Cytidine 5'-diphospho)-2-C-methyl-D-erythritol. 2-C-Methyl-D-erythritol 4-phosphate + CTP <=> 4-(Cytidine 5'-diphospho)-2-C-methyl-D-erythritol + Diphosphate (R05633, EC 2.7.7.60). Catalysed by 2-C-methyl-D-erythritol 4-phosphate cytidylyltransferase: OCO_04800.
Step 4: 4-(Cytidine 5'-diphospho)-2-C-methyl-D-erythritol <=> 2-Phospho-4-(cytidine 5'-diphospho)-2-C-methyl-D-erythritol. 4-(Cytidine 5'-diphospho)-2-C-methyl-D-erythritol + ATP <=> 2-Phospho-4-(cytidine 5'-diphospho)-2-C-methyl-D-erythritol + ADP (R05634, EC 2.7.1.148). Catalysed by 4-diphosphocytidyl-2-C-methyl-D-erythritol kinase: OCO_10330.
Step 5: 2-Phospho-4-(cytidine 5'-diphospho)-2-C-methyl-D-erythritol <=> 2-C-Methyl-D-erythritol 2,4-cyclodiphosphate. 2-Phospho-4-(cytidine 5'-diphospho)-2-C-methyl-D-erythritol <=> 2-C-Methyl-D-erythritol 2,4-cyclodiphosphate + CMP (R05637, EC 4.6.1.12). Catalysed by 2-C-methyl-D-erythritol 2,4-cyclodiphosphate synthase: OCO_04810.
Step 6: 2-C-Methyl-D-erythritol 2,4-cyclodiphosphate <=> 1-Hydroxy-2-methyl-2-butenyl 4-diphosphate. 2-C-Methyl-D-erythritol 2,4-cyclodiphosphate + 2 Reduced ferredoxin <=> 1-Hydroxy-2-methyl-2-butenyl 4-diphosphate + H2O + 2 Oxidized ferredoxin (R08689, EC 1.17.7.1). Catalysed by (E)-4-hydroxy-3-methylbut-2-enyl-diphosphate synthase: OCO_35540. Alternatively: 1-Hydroxy-2-methyl-2-butenyl 4-diphosphate + H2O + Oxidized flavodoxin <=> 2-C-Methyl-D-erythritol 2,4-cyclodiphosphate + Reduced flavodoxin (R10859, EC 1.17.7.3). Catalysed by (E)-4-hydroxy-3-methylbut-2-enyl-diphosphate synthase: OCO_35540.
Step 7: 1-Hydroxy-2-methyl-2-butenyl 4-diphosphate <=> Isopentenyl diphosphate. 1-Hydroxy-2-methyl-2-butenyl 4-diphosphate + 2 Reduced ferredoxin + 2 H+ <=> Isopentenyl diphosphate + 2 Oxidized ferredoxin + H2O (R05884, EC 1.17.7.4). Catalysed by 4-hydroxy-3-methylbut-2-en-1-yl diphosphate reductase: OCO_11380.
Step 8: Isopentenyl diphosphate <=> Dimethylallyl diphosphate (R01123, EC 5.3.3.2). Catalysed by isopentenyl-diphosphate Delta-isomerase: OCO_37190.

[Heme biosynthesis, bacteria, glutamyl-tRNA => coproporphyrin III => heme (module M00926, complete in this genome)]
Step 1: L-Glutamyl-tRNA(Glu) <=> (S)-4-Amino-5-oxopentanoate. L-Glutamyl-tRNA(Glu) + NADPH + H+ <=> (S)-4-Amino-5-oxopentanoate + tRNA(Glu) + NADP+ (R04109, EC 1.2.1.70). Catalysed by glutamyl-tRNA reductase: OCO_45330.
Step 2: (S)-4-Amino-5-oxopentanoate <=> 5-Aminolevulinate. 5-Aminolevulinate <=> (S)-4-Amino-5-oxopentanoate (R02272, EC 5.4.3.8). Catalysed by glutamate-1-semialdehyde 2,1-aminomutase: OCO_45070.
Step 3: 5-Aminolevulinate <=> Porphobilinogen. 2 5-Aminolevulinate <=> Porphobilinogen + 2 H2O (R00036, EC 4.2.1.24). Catalysed by porphobilinogen synthase: OCO_45300.
Step 4: Porphobilinogen <=> Hydroxymethylbilane. 4 Porphobilinogen + H2O <=> Hydroxymethylbilane + 4 Ammonia (R00084, EC 2.5.1.61). Catalysed by hydroxymethylbilane synthase: OCO_45320.
Step 5: Hydroxymethylbilane <=> Uroporphyrinogen III. Hydroxymethylbilane <=> Uroporphyrinogen III + H2O (R03165, EC 4.2.1.75). Catalysed by uroporphyrinogen-III synthase: OCO_48080; uroporphyrinogen III methyltransferase / synthase: OCO_45310.
Step 6: Uroporphyrinogen III <=> Coproporphyrinogen III. Uroporphyrinogen III <=> Coproporphyrinogen III + 4 CO2 (R03197, EC 4.1.1.37). Catalysed by uroporphyrinogen decarboxylase: OCO_34040.
Step 7: Coproporphyrinogen III <=> Coproporphyrin III. Coproporphyrinogen III + 3 Oxygen <=> Coproporphyrin III + 3 Hydrogen peroxide (R04178, EC 1.3.3.15). Catalysed by protoporphyrinogen/coproporphyrinogen III oxidase: OCO_34030.
Step 8: Coproporphyrin III <=> Fe-coproporphyrin III. Fe-coproporphyrin III + 2 H+ <=> Coproporphyrin III + Fe2+ (R11329, EC 4.99.1.9). Catalysed by protoporphyrin/coproporphyrin ferrochelatase: OCO_31440.
Step 9: Fe-coproporphyrin III <=> Heme. Fe-coproporphyrin III + 2 Hydrogen peroxide <=> Heme + 2 CO2 + 4 H2O (R11522, EC 1.3.98.5). Catalysed by hydrogen peroxide-dependent heme synthase: OCO_34020.

[Deoxyribonucleotide biosynthesis, ADP/GDP/CDP/UDP => dATP/dGTP/dCTP/dUTP (module M00053, complete in this genome)]
Step 1: ADP <=> dADP. dADP + Thioredoxin disulfide + H2O <=> Thioredoxin + ADP (R02017, EC 1.17.4.1). Catalysed by ribonucleoside-diphosphate reductase alpha chain: OCO_37460; ribonucleoside-diphosphate reductase beta chain: OCO_37380, OCO_45920, OCO_48500.
Step 2: dADP <=> dATP. ATP + dADP <=> ADP + dATP (R01137, EC 2.7.4.6). Catalysed by nucleoside-diphosphate kinase: OCO_17900.
Step 3: New starting compound: GDP <=> dGDP. dGDP + Thioredoxin disulfide + H2O <=> GDP + Thioredoxin (R02019, EC 1.17.4.1). Catalysed by ribonucleoside-diphosphate reductase alpha chain: OCO_37460; ribonucleoside-diphosphate reductase beta chain: OCO_37380, OCO_45920, OCO_48500.
Step 4: dGDP <=> dGTP. ATP + dGDP <=> ADP + dGTP (R01857, EC 2.7.4.6). Catalysed by nucleoside-diphosphate kinase: OCO_17900.
Step 5: New starting compound: CDP <=> dCDP. dCDP + Thioredoxin disulfide + H2O <=> Thioredoxin + CDP (R02024, EC 1.17.4.1). Catalysed by ribonucleoside-diphosphate reductase alpha chain: OCO_37460; ribonucleoside-diphosphate reductase beta chain: OCO_37380, OCO_45920, OCO_48500.
Step 6: dCDP <=> dCTP. ATP + dCDP <=> ADP + dCTP (R02326, EC 2.7.4.6). Catalysed by nucleoside-diphosphate kinase: OCO_17900.
Step 7: New starting compound: UDP <=> dUDP. dUDP + Thioredoxin disulfide + H2O <=> Thioredoxin + UDP (R02018, EC 1.17.4.1). Catalysed by ribonucleoside-diphosphate reductase alpha chain: OCO_37460; ribonucleoside-diphosphate reductase beta chain: OCO_37380, OCO_45920, OCO_48500.
Step 8: dUDP <=> dUTP. ATP + dUDP <=> ADP + dUTP (R02331, EC 2.7.4.6). Catalysed by nucleoside-diphosphate kinase: OCO_17900.

[Siroheme biosynthesis, glutamyl-tRNA => siroheme (module M00846, complete in this genome)]
Step 1: L-Glutamyl-tRNA(Glu) <=> (S)-4-Amino-5-oxopentanoate. Reaction R04109 (OCO_45330), as in step 1 of module M00926.
Step 2: (S)-4-Amino-5-oxopentanoate <=> 5-Aminolevulinate. Reaction R02272 (OCO_45070), as in step 2 of module M00926.
Step 3: 5-Aminolevulinate <=> Porphobilinogen. Reaction R00036 (OCO_45300), as in step 3 of module M00926.
Step 4: Porphobilinogen <=> Hydroxymethylbilane. Reaction R00084 (OCO_45320), as in step 4 of module M00926.
Step 5: Hydroxymethylbilane <=> Uroporphyrinogen III. Reaction R03165 (OCO_48080, OCO_45310), as in step 5 of module M00926.
Step 6: Uroporphyrinogen III <=> Precorrin 2. 2 S-Adenosyl-L-methionine + Uroporphyrinogen III <=> 2 S-Adenosyl-L-homocysteine + Precorrin 2 (R03194, EC 2.1.1.107). Catalysed by uroporphyrin-III C-methyltransferase / precorrin-2 dehydrogenase / sirohydrochlorin ferrochelatase: OCO_35300; uroporphyrinogen III methyltransferase / synthase: OCO_45310.
Step 7: Precorrin 2 <=> Sirohydrochlorin. Precorrin 2 + NAD+ <=> Sirohydrochlorin + NADH + H+ (R03947, EC 1.3.1.76). Catalysed by uroporphyrin-III C-methyltransferase / precorrin-2 dehydrogenase / sirohydrochlorin ferrochelatase: OCO_35300.
Step 8: Sirohydrochlorin <=> Siroheme. Siroheme + 2 H+ <=> Fe2+ + Sirohydrochlorin (R02864, EC 4.99.1.4). Catalysed by uroporphyrin-III C-methyltransferase / precorrin-2 dehydrogenase / sirohydrochlorin ferrochelatase: OCO_35300.

[Methylcitrate cycle (module M00982, complete in this genome)]
Step 1: Oxaloacetate + Propanoyl-CoA <=> 2-Methylcitrate. 2-Methylcitrate + CoA <=> Propanoyl-CoA + Oxaloacetate + H2O (R00931, EC 2.3.3.5). Catalysed by 2-methylcitrate synthase: OCO_02980.
Step 2: 2-Methylcitrate <=> 2-Methyl-trans-aconitate. Reaction R11263. No gene is listed for this step.
Step 3: 2-Methyl-trans-aconitate <=> (Z)-But-2-ene-1,2,3-tricarboxylate. Reaction R11264. No gene is listed for this step.
- Alternative to steps 2-3: 2-Methylcitrate <=> (Z)-But-2-ene-1,2,3-tricarboxylate. 2-Methylcitrate <=> (Z)-But-2-ene-1,2,3-tricarboxylate + H2O (R04424, EC 4.2.1.79). Catalysed by 2-methylcitrate dehydratase: OCO_03000, OCO_50680.
Step 4: (Z)-But-2-ene-1,2,3-tricarboxylate <=> (2S,3R)-3-Hydroxybutane-1,2,3-tricarboxylate. (2S,3R)-3-Hydroxybutane-1,2,3-tricarboxylate <=> (Z)-But-2-ene-1,2,3-tricarboxylate + H2O (R04425, EC 4.2.1.99). Catalysed by aconitate hydratase A / 2-methylisocitrate dehydratase: OCO_19580, OCO_31550.
Step 5: (2S,3R)-3-Hydroxybutane-1,2,3-tricarboxylate <=> Succinate. (2S,3R)-3-Hydroxybutane-1,2,3-tricarboxylate <=> Pyruvate + Succinate (R00409, EC 4.1.3.30). Catalysed by isocitrate/methylisocitrate lyase: OCO_26130, OCO_45770; methylisocitrate lyase: OCO_02990.
Step 6: Succinate <=> Fumarate. Reaction R02164 (OCO_41650, OCO_48170, OCO_19630, OCO_41660, OCO_48180, OCO_41630, OCO_41640), as in step 8 of module M00009.
Step 7: Fumarate <=> (S)-Malate. Reaction R01082 (OCO_11270), as in step 9 of module M00009.
Step 8: (S)-Malate <=> Oxaloacetate. Reaction R00342 (OCO_12890), as in step 10 of module M00009. Alternatively: Reaction R00361 (OCO_35350), as in step 10 of module M00009.

[Trans-cinnamate degradation, trans-cinnamate => acetyl-CoA (module M00545, complete in this genome)]
Step 1: trans-Cinnamate <=> cis-3-(3-Carboxyethenyl)-3,5-cyclohexadiene-1,2-diol. trans-Cinnamate + Oxygen + NADH + H+ <=> cis-3-(3-Carboxyethenyl)-3,5-cyclohexadiene-1,2-diol + NAD+ (R06783, EC 1.14.12.19). Catalysed by 3-phenylpropionate/trans-cinnamate dioxygenase ferredoxin reductase component: OCO_23020, OCO_26790.
Step 2: cis-3-(3-Carboxyethenyl)-3,5-cyclohexadiene-1,2-diol <=> trans-2,3-Dihydroxycinnamate. Reaction R06785. No gene is listed for this step.
Step 3: From the substrate of step 1: trans-Cinnamate <=> trans-3-Hydroxycinnamate. Reaction R06781. No gene is listed for this step.
Step 4: trans-3-Hydroxycinnamate <=> trans-2,3-Dihydroxycinnamate. trans-3-Hydroxycinnamate + Oxygen + NADH + H+ <=> trans-2,3-Dihydroxycinnamate + H2O + NAD+ (R06787, EC 1.14.13.127). Catalysed by 3-(3-hydroxy-phenyl)propionate hydroxylase: OCO_07340.
Step 5: trans-2,3-Dihydroxycinnamate <=> 2-Hydroxy-6-ketononatrienedioate. trans-2,3-Dihydroxycinnamate + Oxygen <=> 2-Hydroxy-6-ketononatrienedioate (R06788, EC 1.13.11.16). Catalysed by 2,3-dihydroxyphenylpropionate 1,2-dioxygenase: OCO_07350, OCO_14340.
